Folate biosynthesis - Rhodococcus sp. P1Y
KEGG pathway rhop00790
Organism: Rhodococcus sp. P1Y (Prokaryotes > Bacteria > Actinomycetota > Rhodococcus)
Derived from the reference map by orthology, which does not show that the pathway is active here.
Class: Metabolism > Metabolism of cofactors and vitamins

Tetrahydrofolate biosynthesis, GTP => THF (module M00126, complete in this genome):
1. GTP => Formamidopyrimidine nucleoside triphosphate. GTP + H2O <=> Formamidopyrimidine nucleoside triphosphate (R00428, EC 3.5.4.16). Catalysed by GTP cyclohydrolase IA: folE (D8W71_21230), folE (D8W71_27225).
2. Formamidopyrimidine nucleoside triphosphate => 2,5-Diaminopyrimidine nucleoside triphosphate. Formamidopyrimidine nucleoside triphosphate + H2O <=> 2,5-Diaminopyrimidine nucleoside triphosphate + Formate (R05046, EC 3.5.4.16). Catalysed by GTP cyclohydrolase IA: folE.
3. 2,5-Diaminopyrimidine nucleoside triphosphate <=> 2,5-Diamino-6-(5'-triphosphoryl-3',4'-trihydroxy-2'-oxopentyl)-amino-4-oxopyrimidine (R05048, EC 3.5.4.16). Catalysed by GTP cyclohydrolase IA: folE.
4. 2,5-Diamino-6-(5'-triphosphoryl-3',4'-trihydroxy-2'-oxopentyl)-amino-4-oxopyrimidine => 7,8-Dihydroneopterin 3'-triphosphate. 7,8-Dihydroneopterin 3'-triphosphate + H2O <=> 2,5-Diamino-6-(5'-triphosphoryl-3',4'-trihydroxy-2'-oxopentyl)-amino-4-oxopyrimidine (R04639, EC 3.5.4.16). Catalysed by GTP cyclohydrolase IA: folE.
5. 7,8-Dihydroneopterin 3'-triphosphate => Dihydroneopterin phosphate. Reaction R04638. No gene is listed for this step.
6. Dihydroneopterin phosphate => 7,8-Dihydroneopterin. Reaction R04621. No gene is listed for this step.
  Alternative to steps 5-6: 7,8-Dihydroneopterin 3'-triphosphate => 7,8-Dihydroneopterin. 7,8-Dihydroneopterin 3'-triphosphate + 3 H2O <=> 7,8-Dihydroneopterin + 3 Orthophosphate (R04620, EC 3.1.3.1). Catalysed by alkaline phosphatase D: D8W71_23430, D8W71_24700.
7. 7,8-Dihydroneopterin => 6-(Hydroxymethyl)-7,8-dihydropterin. 7,8-Dihydroneopterin <=> Glycolaldehyde + 6-(Hydroxymethyl)-7,8-dihydropterin (R03504, EC 4.1.2.25). Catalysed by 7,8-dihydroneopterin aldolase/epimerase/oxygenase: folB (D8W71_27215).
8. 6-(Hydroxymethyl)-7,8-dihydropterin => 6-Hydroxymethyl-7,8-dihydropterin diphosphate. ATP + 6-(Hydroxymethyl)-7,8-dihydropterin <=> AMP + 6-Hydroxymethyl-7,8-dihydropterin diphosphate (R03503, EC 2.7.6.3). Catalysed by 2-amino-4-hydroxy-6-hydroxymethyldihydropteridine diphosphokinase: folK (D8W71_27210).
9. From the product of step 7: 6-(Hydroxymethyl)-7,8-dihydropterin => Dihydropteroate. 6-(Hydroxymethyl)-7,8-dihydropterin + 4-Aminobenzoate <=> Dihydropteroate + H2O (R03066, EC 2.5.1.15). Catalysed by dihydropteroate synthase: folP (D8W71_23930), folP (D8W71_27220).
10. From the product of step 8: 6-Hydroxymethyl-7,8-dihydropterin diphosphate => Dihydropteroate. 6-Hydroxymethyl-7,8-dihydropterin diphosphate + 4-Aminobenzoate <=> Diphosphate + Dihydropteroate (R03067, EC 2.5.1.15). Catalysed by dihydropteroate synthase: folP.
11. Dihydropteroate => Dihydrofolate. ATP + Dihydropteroate + L-Glutamate <=> ADP + Orthophosphate + Dihydrofolate (R02237, EC 6.3.2.12, 6.3.2.17). Catalysed by dihydrofolate synthase / folylpolyglutamate synthase: D8W71_19970.
12. Dihydrofolate <=> Tetrahydrofolate. Tetrahydrofolate + NAD+ <=> Dihydrofolate + NADH + H+ (R00936, EC 1.5.1.3). Catalysed by dihydrofolate reductase: D8W71_10365. Alternatively: Tetrahydrofolate + NADP+ <=> Dihydrofolate + NADPH + H+ (R00939, EC 1.5.1.3). Catalysed by dihydrofolate reductase: D8W71_10365.

Molybdenum cofactor biosynthesis, GTP => molybdenum cofactor (module M00880, partly present):
1. GTP => (8S)-3',8-Cyclo-7,8-dihydroguanosine 5'-triphosphate. GTP + S-Adenosyl-L-methionine + Reduced acceptor <=> (8S)-3',8-Cyclo-7,8-dihydroguanosine 5'-triphosphate + 5'-Deoxyadenosine + L-Methionine + Acceptor (R09394, EC 4.1.99.22). Catalysed by GTP 3',8-cyclase: moaA (D8W71_14445).
2. (8S)-3',8-Cyclo-7,8-dihydroguanosine 5'-triphosphate => Precursor Z. (8S)-3',8-Cyclo-7,8-dihydroguanosine 5'-triphosphate + H2O <=> Precursor Z + Diphosphate (R11372, EC 4.6.1.17). Catalysed by cyclic pyranopterin monophosphate synthase: D8W71_14435.
3. Precursor Z => Molybdopterin. Precursor Z + 2 Thiocarboxy-[sulfur-carrier protein] <=> Molybdopterin + 2 Sulfur-carrier protein (R09395, EC 2.8.1.12). Catalysed by molybdopterin synthase catalytic subunit: D8W71_14430.
4. Molybdopterin => Adenylated molybdopterin. Reaction R09726. No gene is listed for this step.
5. Adenylated molybdopterin => Molybdoenzyme molybdenum cofactor. Adenylated molybdopterin + Molybdate <=> Molybdoenzyme molybdenum cofactor + AMP + H2O (R09735, EC 2.10.1.1). Catalysed by molybdopterin molybdotransferase: D8W71_10830.

Further reactions:
  GTP => 2,5-Diamino-6-(5-phospho-D-ribosylamino)pyrimidin-4(3H)-one. GTP + 4 H2O <=> Formate + 2,5-Diamino-6-(5-phospho-D-ribosylamino)pyrimidin-4(3H)-one + 2 Orthophosphate (R00425, EC 3.5.4.25). Catalysed by 3,4-dihydroxy 2-butanone 4-phosphate synthase / GTP cyclohydrolase II: D8W71_16560.
  7,8-Dihydroneopterin => 7,8-Dihydroxanthopterin. 7,8-Dihydroneopterin + Oxygen <=> 7,8-Dihydroxanthopterin + Formate + Glycolaldehyde (R11037, EC 1.13.11.81). Catalysed by 7,8-dihydroneopterin aldolase/epimerase/oxygenase: folB.
  7,8-Dihydroneopterin <=> 7,8-Dihydromonapterin (R11073, EC 5.1.99.8). Catalysed by 7,8-dihydroneopterin aldolase/epimerase/oxygenase: folB.
  Dihydrofolate <=> Folate. Dihydrofolate + NAD+ <=> Folate + NADH + H+ (R02235, EC 1.5.1.3). Catalysed by dihydrofolate reductase: D8W71_10365.
  Folate => Tetrahydrofolate. Tetrahydrofolate + 2 NAD+ <=> Folate + 2 NADH + 2 H+ (R00937, EC 1.5.1.3). Catalysed by dihydrofolate reductase: D8W71_10365.
  Tetrahydrofolate <=> THF-L-glutamate. ATP + Tetrahydrofolate + L-Glutamate <=> ADP + Orthophosphate + THF-L-glutamate (R00942, EC 6.3.2.17). Catalysed by dihydrofolate synthase / folylpolyglutamate synthase: D8W71_19970.
  Folate => Tetrahydrofolate. Tetrahydrofolate + 2 NADP+ <=> Folate + 2 NADPH + 2 H+ (R00940, EC 1.5.1.3). Catalysed by dihydrofolate reductase: D8W71_10365.
  Dihydrofolate <=> Folate. Dihydrofolate + NADP+ <=> Folate + NADPH + H+ (R02236, EC 1.5.1.3). Catalysed by dihydrofolate reductase: D8W71_10365.
  4a-Hydroxytetrahydrobiopterin => Dihydrobiopterin. 4a-Hydroxytetrahydrobiopterin <=> Dihydrobiopterin + H2O (R04734, EC 4.2.1.96). Catalysed by 4a-hydroxytetrahydrobiopterin dehydratase: D8W71_24110.
  7,8-Dihydrobiopterin => Tetrahydrobiopterin. Tetrahydrobiopterin + NADP+ <=> 7,8-Dihydrobiopterin + NADPH + H+ (R11765, EC 1.5.1.3). Catalysed by dihydrofolate reductase: D8W71_10365.
  Chorismate => 4-Amino-4-deoxychorismate. Chorismate + L-Glutamine <=> 4-Amino-4-deoxychorismate + L-Glutamate (R01716, EC 2.6.1.85). Catalysed by para-aminobenzoate synthetase component II: D8W71_03490; para-aminobenzoate synthetase: pabB (D8W71_17245).
  4-Amino-4-deoxychorismate => 4-Aminobenzoate. 4-Amino-4-deoxychorismate <=> 4-Aminobenzoate + Pyruvate (R05553, EC 4.1.3.38). Catalysed by 4-amino-4-deoxychorismate lyase: D8W71_00070, D8W71_09440.
  THF-polyglutamate <=> THF-polyglutamate. ATP + THF-polyglutamate(n) + L-Glutamate <=> ADP + Orthophosphate + THF-polyglutamate(n+1) (R04241, EC 6.3.2.17). Catalysed by dihydrofolate synthase / folylpolyglutamate synthase: D8W71_19970.

Modules complete in this genome:
  Tetrahydrofolate biosynthesis, GTP => THF (M00126)
